One subsystem of Cecum.out.p_ctg.gfa.seq.fa.len.linear.fa.bin.852 (ParkinsonLab/ChickenGIT_modeling), a genome-scale metabolic model of an organism or community that the file does not name: 49 reactions and 2 genes.

1. Succinyl-CoA:acetyl-CoA C-acyltransferase, EC 2.3.1.9, 2.3.1.16
   CoA + 3-Oxoadipyl-CoA -> Acetyl-CoA + Succinyl-CoA  (cytosol)

2. acetyl-CoA:propanoyl-CoA 2-C-acetyltransferase, EC 2.3.1.9, 2.3.1.16
   Acetyl-CoA + Propionyl-CoA <-> CoA + 2-Methylacetoacetyl-CoA  (cytosol)

3. butanoyl-CoA:acetyl-CoA C-butanoyltransferase, EC 2.3.1.9, 2.3.1.16
   Acetyl-CoA + Butyryl-CoA <-> CoA + 3-Oxohexanoyl-CoA  (cytosol)

4. (S)-Hydroxyhexanoyl-CoA:NAD+ oxidoreductase, EC 1.1.1.35
   NAD + (S)-Hydroxyhexanoyl-CoA <-> H+ + NADH + 3-Oxohexanoyl-CoA  (cytosol)
   Genes: sequence_3_73706_74539

5. Octanoyl-CoA:acetyl-CoA C-acyltransferase, EC 2.3.1.9, 2.3.1.16
   Acetyl-CoA + Octanoyl-CoA <-> CoA + 3-Oxodecanoyl-CoA  (cytosol)

6. (S)-Hydroxydecanoyl-CoA:NAD+ oxidoreductase, EC 1.1.1.35
   NAD + (S)-Hydroxydecanoyl-CoA <-> H+ + NADH + 3-Oxodecanoyl-CoA  (cytosol)
   Genes: sequence_3_73706_74539

7. myristoyl-CoA:acetylCoA C-myristoyltransferase, EC 2.3.1.9, 2.3.1.16
   Acetyl-CoA + Myristoyl-CoA <-> CoA + 3-Oxopalmitoyl-CoA  (cytosol)

8. (S)-3-Hydroxyhexadecanoyl-CoA:NAD+ oxidoreductase, EC 1.1.1.35
   NAD + (S)-3-Hydroxyhexadecanoyl-CoA <-> H+ + NADH + 3-Oxopalmitoyl-CoA  (cytosol)
   Genes: sequence_3_73706_74539

9. Decanoyl-CoA:acetyl-CoA C-acyltransferase, EC 2.3.1.9, 2.3.1.16
   Acetyl-CoA + Decanoyl-CoA <-> CoA + 3-Oxododecanoyl-CoA  (cytosol)

10. (S)-3-Hydroxydodecanoyl-CoA:NAD+ oxidoreductase, EC 1.1.1.35
   NAD + (S)-3-Hydroxydodecanoyl-CoA <-> H+ + NADH + 3-Oxododecanoyl-CoA  (cytosol)
   Genes: sequence_3_73706_74539

11. Hexanoyl-CoA:acetyl-CoA C-acyltransferase, EC 2.3.1.9, 2.3.1.16
   Acetyl-CoA + Hexanoyl-CoA <-> CoA + 3-Oxooctanoyl-CoA  (cytosol)

12. (S)-Hydroxyoctanoyl-CoA:NAD+ oxidoreductase, EC 1.1.1.35
   NAD + (S)-Hydroxyoctanoyl-CoA <-> H+ + NADH + 3-Oxooctanoyl-CoA  (cytosol)
   Genes: sequence_3_73706_74539

13. rxn03796, EC 2.3.1.9, 2.3.1.16
   CoA + Benzoyl acetyl-CoA <-> H+ + Acetyl-CoA + Benzoyl-CoA  (cytosol)

14. Acyl-CoA:acetyl-CoA C-acyltransferase, EC 2.3.1.9, 2.3.1.16
   Acetyl-CoA + Acyl-CoA <-> CoA + 3-Oxoacyl-CoA  (cytosol)

15. (3S)-3-Hydroxyacyl-CoA:NAD+ oxidoreductase, EC 1.1.1.35
   NAD + (S)-3-Hydroxyacyl-CoA <-> H+ + NADH + 3-Oxoacyl-CoA  (cytosol)
   Genes: sequence_3_73706_74539

16. Lauroyl-CoA:acetyl-CoA C-acyltransferase, EC 2.3.1.9, 2.3.1.16
   Acetyl-CoA + Lauroyl-CoA <-> CoA + 3-Oxotetradecanoyl-CoA  (cytosol)

17. (S)-3-Hydroxytetradecanoyl-CoA:NAD+ oxidoreductase, EC 1.1.1.35
   H+ + NADH + 3-Oxotetradecanoyl-CoA -> NAD + (S)-3-Hydroxytetradecanoyl-CoA  (cytosol)
   Genes: sequence_3_73706_74539

18. (S)-3-Hydroxytetradecanoyl-CoA hydro-lyase, EC 4.2.1.74
   (S)-3-Hydroxytetradecanoyl-CoA <-> H2O + (2E)-Tetradecenoyl-CoA  (cytosol)
   Genes: sequence_3_72547_73290

19. rxn07681, EC 2.3.1.9, 2.3.1.16
   Acetyl-CoA + OPC6-CoA <-> CoA + 3-Oxo-OPC8-CoA  (cytosol)

20. rxn07680, EC 1.1.1.35
   NAD + 3-Hydroxy-OPC8-CoA <-> H+ + NADH + 3-Oxo-OPC8-CoA  (cytosol)
   Genes: sequence_3_73706_74539

21. rxn07685, EC 2.3.1.9, 2.3.1.16
   Acetyl-CoA + OPC4-CoA <-> CoA + 3-Oxo-OPC6-CoA  (cytosol)

22. rxn07684, EC 1.1.1.35
   NAD + 3-Hydroxy-OPC6-CoA <-> H+ + NADH + 3-Oxo-OPC6-CoA  (cytosol)
   Genes: sequence_3_73706_74539

23. rxn07689, EC 2.3.1.9, 2.3.1.16
   Acetyl-CoA + (+)-7-Isojasmonic acid CoA <-> CoA + 3-Oxo-OPC4-CoA  (cytosol)

24. rxn07688, EC 1.1.1.35
   NAD + 3-Hydroxy-OPC4-CoA <-> H+ + NADH + 3-Oxo-OPC4-CoA  (cytosol)
   Genes: sequence_3_73706_74539

25. rxn07727, EC 2.3.1.9, 2.3.1.16
   Acetyl-CoA + (4Z,7Z,10Z,13Z,16Z,19Z)-Docosahexaenoyl-CoA <-> CoA + (6Z,9Z,12Z,15Z,18Z,21Z)-3-Oxotetracosahexa-6,9,12,15,18,21-enoyl-CoA  (cytosol)

26. rxn07743, EC 2.3.1.9, 2.3.1.16
   Acetyl-CoA + (4Z,7Z,10Z,13Z,16Z)-Docosapentaenoyl-CoA <-> CoA + (6Z,9Z,12Z,15Z,18Z)-3-Oxotetracosapenta-6,9,12,15,18-enoyl-CoA  (cytosol)

27. 7-methyl-3-oxo-6-octenoyl-CoA:acetyl-CoA C-acyltransferase, EC 2.3.1.9, 2.3.1.16
   CoA + 7-Methyl-3-oxo-6-octenoyl-CoA <-> Acetyl-CoA + 5-Methylhex-4-enoyl-CoA  (cytosol)

28. 3-methylcrotonyl-CoA:acetyl-CoA C-acyltransferase, EC 2.3.1.9, 2.3.1.16
   CoA + 5-Methyl-3-oxo-4-hexenoyl-CoA <-> H+ + Acetyl-CoA + Dimethylacryloyl-CoA  (cytosol)

29. (S)-3-Hydroxybutanoyl-CoA:NAD+ oxidoreductase, EC 1.1.1.35
   NAD + (S)-3-Hydroxybutyryl-CoA <-> H+ + NADH + Acetoacetyl-CoA  (cytosol)
   Genes: sequence_3_73706_74539

30. 3-Hydroxypropionyl-CoA hydro-lyase, EC 4.2.1.116
   3-Hydroxypropanoyl-CoA <-> H2O + Acrylyl-CoA  (cytosol)

31. (S)-3-Hydroxydodecanoyl-CoA hydro-lyase, EC 4.2.1.74
   (S)-3-Hydroxydodecanoyl-CoA <-> H2O + (2E)-Dodecenoyl-CoA  (cytosol)
   Genes: sequence_3_72547_73290

32. (S)-3-Hydroxyhexadecanoyl-CoA hydro-lyase, EC 4.2.1.74
   (S)-3-Hydroxyhexadecanoyl-CoA <-> H2O + (2E)-Hexadecenoyl-CoA  (cytosol)
   Genes: sequence_3_72547_73290

33. (S)-Hydroxydecanoyl-CoA hydro-lyase, EC 4.2.1.74
   (S)-Hydroxydecanoyl-CoA <-> H2O + (2E)-Decenoyl-CoA  (cytosol)
   Genes: sequence_3_72547_73290

34. (S)-Hydroxyoctanoyl-CoA hydro-lyase, EC 4.2.1.74
   (S)-Hydroxyoctanoyl-CoA <-> H2O + (2E)-Octenoyl-CoA  (cytosol)
   Genes: sequence_3_72547_73290

35. (S)-Hydroxyhexanoyl-CoA hydro-lyase, EC 4.2.1.74
   (S)-Hydroxyhexanoyl-CoA <-> H2O + (2E)-Hexenoyl-CoA  (cytosol)
   Genes: sequence_3_72547_73290

36. 3alpha,7alpha,24-trihydroxy-5beta-cholestanoyl-CoA:NAD+ oxidoreductase, EC 1.1.1.35
   NAD + 3alpha,7alpha,24-Trihydroxy-5beta-cholestanoyl-CoA <-> H+ + NADH + 3alpha,7alpha-Dihydroxy-5beta-24-oxocholestanoyl-CoA  (cytosol)
   Genes: sequence_3_73706_74539

37. acetyl-CoA C-acyltransferase, putative / 3-ketoacyl-CoA thiolase, putative, EC 2.3.1.9, 2.3.1.16
   CoA + 3alpha,7alpha-Dihydroxy-5beta-24-oxocholestanoyl-CoA -> Propionyl-CoA + Chenodeoxyglycocholoyl-CoA  (cytosol)

38. 3alpha,7alpha,12alpha,24-tetrahydroxy-5beta-cholestanoyl-CoA:NAD+ oxidoreductase, EC 1.1.1.35
   NAD + 3alpha,7alpha,12alpha,24-Tetrahydroxy-5beta-cholestanoyl-CoA <-> H+ + NADH + 3alpha,7alpha,12alpha-Trihydroxy-5beta-24-oxocholestanoyl-CoA  (cytosol)
   Genes: sequence_3_73706_74539

39. 3alpha,7alpha,12alpha,24-tetrahydroxy-5beta-cholestanoyl-CoA:NAD+ oxidoreductase, EC 1.1.1.35
   NAD + (24R,25R)-3alpha,7alpha,12alpha,24-Tetrahydroxy-5beta-cholestan-26- oyl-CoA <-> H+ + NADH + 3alpha,7alpha,12alpha-Trihydroxy-5beta-24-oxocholestanoyl-CoA  (cytosol)
   Genes: sequence_3_73706_74539

40. (3S)-3-Hydroxyacyl-CoA:NAD+ oxidoreductase, EC 1.1.1.35
   NAD + (Hydroxymethylphenyl)succinyl-CoA <-> H+ + NADH + Benzoylsuccinyl-CoA  (cytosol)
   Genes: sequence_3_73706_74539

41. (S)-3-hydroxyacyl-CoA:NAD+ oxidoreductase, EC 1.1.1.35
   H+ + NADH + 3-Oxoadipyl-CoA -> NAD + (3S)-3-Hydroxyadipyl-CoA  (cytosol)
   Genes: sequence_3_73706_74539

42. (3S)-3-Hydroxyacyl-CoA hydro-lyase, EC 4.2.1.74
   (S)-3-Hydroxyacyl-CoA <-> H2O + trans-2-Enoyl-CoA  (cytosol)
   Genes: sequence_3_72547_73290

43. rxn07679, EC 4.2.1.74
   3-Hydroxy-OPC8-CoA <-> H2O + trans-2-Enoyl-OPC8-CoA  (cytosol)
   Genes: sequence_3_72547_73290

44. rxn07683, EC 4.2.1.74
   3-Hydroxy-OPC6-CoA <-> H2O + trans-2-Enoyl-OPC6-CoA  (cytosol)
   Genes: sequence_3_72547_73290

45. rxn07687, EC 4.2.1.74
   3-Hydroxy-OPC4-CoA <-> H2O + trans-2-Enoyl-OPC4-CoA  (cytosol)
   Genes: sequence_3_72547_73290

46. 3-hydroxy-5-methylhex-4-enoyl-CoA:NAD+ oxidoreductase, EC 1.1.1.35
   NAD + 3-Hydroxy-5-methylhex-4-enoyl-CoA <-> H+ + NADH + 5-Methyl-3-oxo-4-hexenoyl-CoA  (cytosol)
   Genes: sequence_3_73706_74539

47. 3-hydroxyacyl-CoA dehydrogenase (3-oxooctadecanoyl-CoA), EC 1.1.1.35
   NAD + (S)-3-Hydroxyoctadecanoyl-CoA -> H+ + NADH + 3-Oxostearoyl-CoA  (cytosol)
   Genes: sequence_3_73706_74539

48. 3-ketoacyl-CoA thiolase, EC 2.3.1.9, 2.3.1.16
   CoA + 3-Oxostearoyl-CoA -> H+ + Acetyl-CoA + Palmitoyl-CoA  (cytosol)

49. 3-Hydroxy-2-methylpropanoate:NAD+ oxidoreductase, EC 1.1.1.35
   NAD + (2R)-3-hydroxy-2-methylpropanoate <-> H+ + NADH + (2S)-2-methyl-3-oxopropanoate  (cytosol)
   Genes: sequence_3_73706_74539

Subsystem: fatty acid beta-oxidation I